S1SBMLmodel (Benjamin-Reyes-S/MitoCore-curation-workflow): Haem Degradation
Organism: Homo sapiens
4 reactions and 4 genes.

1. HOXG Heme + 3 NADPH + 3 Oxygen --> Globin + Biliverdin + CO + Fe2+ + 3 NADP + 3 H2O (HOXG_GPRSPLIT_1), EC 1.14.99.3
   3 Oxygen [cytosol] + 5 H [cytosol] + 3 NADPH [cytosol] + Heme [cytosol] + 0.0481966 prot_pool pseudometabolite for unmeasured proteins [autoPACMEN] -> 3 H2O [cytosol] + 3 NADP [cytosol] + Biliverdin [cytosol] + CO [cytosol] + Fe2 [cytosol] + arm reaction metabolite for splitting of HOXG [sMOMENT]
   Genes: HMOX1

2. BILIRED Biliverdin + NADPH + H+ --> Bilirubin + NADP+ (BILIRED_GPRSPLIT_1), EC 1.3.1.24
   H [cytosol] + NADPH [cytosol] + Biliverdin [cytosol] + 4.37445e-05 Pseudo-metabolite of protein ENSG00000090013 [sMOMENT] + 0.000967585 prot_pool pseudometabolite for unmeasured proteins [autoPACMEN] -> NADP [cytosol] + Bilirubin [cytosol]
   Genes: BLVRB

3. BILIRED2 MitoCore Biliverdin + NADH + H+ --> Bilirubin + NAD+ (BILIRED2_MitoCore_GPRSPLIT_1), EC 1.3.1.24
   H [cytosol] + NADH [cytosol] + Biliverdin [cytosol] + 4.37445e-05 Pseudo-metabolite of protein ENSG00000106605 [sMOMENT] + 0.00146229 prot_pool pseudometabolite for unmeasured proteins [autoPACMEN] -> NAD [cytosol] + Bilirubin [cytosol]
   Genes: BLVRA

4. HOXG Heme + 3 NADPH + 3 Oxygen --> Globin + Biliverdin + CO + Fe2+ + 3 NADP + 3 H2O (HOXG_GPRSPLIT_2), EC 1.14.99.3
   3 Oxygen [cytosol] + 5 H [cytosol] + 3 NADPH [cytosol] + Heme [cytosol] + 0.00146856 Pseudo-metabolite of protein ENSG00000103415 [sMOMENT] + 0.0529166 prot_pool pseudometabolite for unmeasured proteins [autoPACMEN] -> 3 H2O [cytosol] + 3 NADP [cytosol] + Biliverdin [cytosol] + CO [cytosol] + Fe2 [cytosol] + arm reaction metabolite for splitting of HOXG [sMOMENT]
   Genes: HMOX2

Genes: HMOX1, HMOX2, BLVRB, BLVRA